AraGEM3 (AsaLap/PlantGEMs): Pyruvate metabolism
Organism: Arabidopsis thaliana
33 reactions and 57 genes.

1. malate oxidoreductase, putative (R00214_c), EC 1.1.1.38, 4.1.1.3
   (S)-Malate_c + NAD+ => Pyruvate_c + CO2_c + NADH  (cytosol)

2. phosphoenolpyruvate carboxylase, putative / PEP carboxylase, putative (PPC1) (R00345_c), EC 4.1.1.31
   Orthophosphate_c + Oxaloacetate_c <=> H2O_c + Phosphoenolpyruvate_c + CO2_c  (cytosol)
   Genes: PPC1 or PPC4 or PPC2 or PPC3

3. aldehyde dehydrogenase, mitochondrial (ALDH3) (R00710_c), EC 1.2.1.5
   Acetaldehyde + NAD+ + H2O_c <=> Acetate_c + NADH + H+_c  (cytosol)

4. malate dehydrogenase, cytosolic, putative (R00342_c), EC 1.1.1.37
   (S)-Malate_c + NAD+ <=> Oxaloacetate_c + NADH + H+_c  (cytosol)
   Genes: c-NAD-MDH1 or mMDH1 or PMDH1 or mMDH2 or MDH or PMDH2 or c-NAD-MDH2 or c-NAD-MDH3 or AT5G58330

5. L-lactate dehydrogenase, putative (R00703_c), EC 1.1.1.27
   (S)-Lactate + NAD+ <=> Pyruvate_c + NADH + H+_c  (cytosol)
   Genes: AT4G17260

6. pyruvate carboxylase (R00344_c), EC 6.4.1.1
   ATP_c + Pyruvate_c + HCO3- => ADP_c + Orthophosphate_c + Oxaloacetate_c  (cytosol)

7. pyruvate kinase, putative (R00200_c), EC 2.7.1.40
   ADP_c + Phosphoenolpyruvate_c => ATP_c + Pyruvate_c  (cytosol)
   Genes: PKp3 or AT3G04050 or AT3G25960 or AT3G49160 or AT3G52990 or AT3G55650 or AT3G55810 or AT4G26390 or AT5G08570 or PKP-BETA1 or AT5G56350 or AT5G63680

8. phosphoenolpyruvate carboxykinase [ATP], putative / PEP carboxykinase, putative / PEPCK, putative (R00341_c), EC 4.1.1.49
   ATP_c + Oxaloacetate_c => ADP_c + Phosphoenolpyruvate_c + CO2_c  (cytosol)
   Genes: PCK1 or PCK2

9. pyruvate kinase, putative (R02320_c), EC 2.7.1.40
   NDP + Phosphoenolpyruvate_c => Nucleoside triphosphate + Pyruvate_c  (cytosol)
   Genes: PKp3 or AT3G04050 or AT3G25960 or AT3G49160 or AT3G52990 or AT3G55650 or AT3G55810 or AT4G26390 or AT5G08570 or PKP-BETA1 or AT5G56350 or AT5G63680

10. acetyl-CoA carboxylase 1 (ACC1) (R00742_c), EC 6.4.1.2
   ATP_c + Acetyl-CoA + HCO3- => ADP_c + Orthophosphate_c + Malonyl-CoA  (cytosol)
   Genes: ACC1 or CAC3

11. 2-isopropylmalate synthase, putative (R01213_c), EC 2.3.3.13
   Acetyl-CoA + 3-Methyl-2-oxobutanoic acid + H2O_c => (2S)-2-Isopropylmalate + CoA_c  (cytosol)
   Genes: MAML-4 or IMS1 or MAM1 or IMS2

12. acetyl-CoA synthetase (acetate-CoA ligase), putative (R00236_c), EC 6.2.1.1
   Acetyl adenylate + CoA_c <=> AMP_c + Acetyl-CoA  (cytosol)
   Genes: ACS

13. acetyl-CoA C-acyltransferase, putative / 3-ketoacyl-CoA thiolase, putative (R00238_c), EC 2.3.1.16, 2.3.1.9
   2 Acetyl-CoA <=> CoA_c + Acetoacetyl-CoA  (cytosol)
   Genes: PKT4 or PKT3 or ACAT2 or KAT5

14. hydroxyacylglutathione hydrolase, mitochondrial / glyoxalase II (GLX2-1) (R01736_c), EC 3.1.2.6
   (R)-S-Lactoylglutathione + H2O_c => Glutathione + (R)-Lactate  (cytosol)

15. lactoylglutathione lyase, putative / glyoxalase I, putative (R02530_c), EC 4.4.1.5
   (R)-S-Lactoylglutathione <=> Glutathione + Methylglyoxal  (cytosol)

16. malate oxidoreductase, putative (R00216_p), EC 1.1.1.38, 1.1.1.39, 4.1.1.3
   (S)-Malate_p + NADP+ => Pyruvate_p + CO2_p + NADPH  (plastid)
   Genes: NAD-ME2

17. pyruvate phosphate dikinase family protein (R00206_p), EC 2.7.9.1
   ATP_p + Pyruvate_p + Orthophosphate_p => AMP + Phosphoenolpyruvate_p + Pyrophosphate_p  (plastid)
   Genes: PPDK

18. pyruvate kinase, putative (R00200_p), EC 2.7.1.40
   ADP_p + Phosphoenolpyruvate_p => ATP_p + Pyruvate_p  (plastid)
   Genes: PKp3 or AT3G04050 or AT3G25960 or AT3G49160 or AT3G52990 or AT3G55650 or AT3G55810 or AT4G26390 or AT5G08570 or PKP-BETA1 or AT5G56350 or AT5G63680

19. acetyl-CoA carboxylase 1 (ACC1) (R00742_p), EC 6.4.1.2
   ATP_p + Acetyl-CoA + HCO3- => ADP_p + Orthophosphate_p + Malonyl-CoA  (plastid)
   Genes: ACC1 or CAC3

20. pyruvate dehydrogenase E1 component alpha subunit, chloroplast (R00209_p), EC 1.8.1.4, 2.3.1.12
   Pyruvate_p + CoA + NAD+ => Acetyl-CoA + CO2_p + NADH  (plastid)
   Genes: EMB3003 or mtLPD1 or AT1G54220 or AT3G13930 or LPD1 or mtLPD2 or LTA3 or AT4G16155

21. acetyl-CoA C-acyltransferase, putative / 3-ketoacyl-CoA thiolase, putative (R00238_p), EC 2.3.1.9
   2 Acetyl-CoA <=> CoA + Acetoacetyl-CoA  (plastid)
   Genes: ACAT2

22. 2,3-biphosphoglycerate-independent phosphoglycerate mutase family protein / phosphoglyceromutase family protein (R00219_c), EC 4.1.1.-
   2-Hydroxyethylenedicarboxylate => Pyruvate_c + CO2_c  (cytosol)
   Genes: AT4G09520

23. acetyl-CoA C-acyltransferase, putative / 3-ketoacyl-CoA thiolase, putative (R00238_x), EC 2.3.1.9
   2 Acetyl-CoA <=> CoA_x + Acetoacetyl-CoA  (peroxisome)
   Genes: ACAT2

24. acetyl-CoA synthetase (acetate-CoA ligase), putative (R00316_m), EC 6.2.1.1
   ATP_m + Acetate_m <=> Pyrophosphate_m + Acetyl adenylate  (mitochondrion)
   Genes: ACS

25. acetyl-CoA synthetase (acetate-CoA ligase), putative (R00236_m), EC 6.2.1.1
   Acetyl adenylate + CoA_m <=> AMP_m + Acetyl-CoA  (mitochondrion)
   Genes: ACS

26. acetyl-CoA C-acyltransferase, putative / 3-ketoacyl-CoA thiolase, putative (R00238_m), EC 2.3.1.9
   2 Acetyl-CoA <=> CoA_m + Acetoacetyl-CoA  (mitochondrion)
   Genes: ACAT2

27. pyruvate dehydrogenase E1 component alpha subunit, mitochondrial, putative (R00209_m), EC 1.2.4.1, 1.8.1.4, 2.3.1.12
   Pyruvate_m + CoA_m + NAD+ => Acetyl-CoA + CO2_m + NADH  (mitochondrion)
   Genes: PDH-E1 ALPHA or IAR4 or PDH-E1 BETA or EMB3003 or mtLPD1 or AT1G54220 or E1 ALPHA or AT2G34590 or AT3G13930 or LPD1 or mtLPD2 or LTA3 or AT4G16155 or MAB1

28. malate dehydrogenase [NAD], mitochondrial (R00342_m), EC 1.1.1.37
   (S)-Malate_m + NAD+ <=> Oxaloacetate_m + NADH + H+_m  (mitochondrion)
   Genes: c-NAD-MDH1 or mMDH1 or PMDH1 or mMDH2 or MDH or PMDH2 or c-NAD-MDH2 or c-NAD-MDH3 or AT5G58330

29. malate dehydrogenase [NAD], chloroplast (MDH) (R00342_p), EC 1.1.1.37
   (S)-Malate_p + NAD+ <=> Oxaloacetate_p + NADH + H+_p  (plastid)
   Genes: c-NAD-MDH1 or mMDH1 or PMDH1 or mMDH2 or MDH or PMDH2 or c-NAD-MDH2 or c-NAD-MDH3 or AT5G58330

30. malate dehydrogenase [NADP], chloroplast, putative (R00343_p), EC 1.1.1.82
   (S)-Malate_p + NADP+ <=> Oxaloacetate_p + NADPH + H+_p  (plastid)

31. malate dehydrogenase [NADP], chloroplast, putative (R00343_m), EC 1.1.1.82
   (S)-Malate_m + NADP+ => Oxaloacetate_m + NADPH + H+_m  (mitochondrion) Closed in the default model.

32. malate synthase, putative (R00472_x), EC 2.3.3.9
   Acetyl-CoA + H2O_x + Glyoxylate => (S)-Malate_x + CoA_x  (peroxisome)
   Genes: MLS

33. malate dehydrogenase, glyoxysomal, putative (R00342_x), EC 1.1.1.37
   (S)-Malate_x + NAD+_x <=> Oxaloacetate_x + NADH_x + H+_x  (peroxisome)
   Genes: c-NAD-MDH1 or mMDH1 or PMDH1 or mMDH2 or MDH or PMDH2 or c-NAD-MDH2 or c-NAD-MDH3 or AT5G58330

Genes: PKp3, AT3G04050, AT3G25960, AT3G49160, AT3G52990, AT3G55650, AT3G55810, AT4G26390, AT5G08570, PKP-BETA1, AT5G56350, AT5G63680, PPDK, EMB3003, mtLPD1, AT1G54220, AT3G13930, LPD1, mtLPD2, LTA3, AT4G16155, PDH-E1 ALPHA, IAR4, PDH-E1 BETA, E1 ALPHA, AT2G34590, MAB1, NAD-ME2, AT4G09520, ACS, PKT4, PKT3, ACAT2, KAT5, PCK1, PCK2, c-NAD-MDH1, mMDH1, PMDH1, mMDH2, MDH, PMDH2, c-NAD-MDH2, c-NAD-MDH3, AT5G58330, PPC1, PPC4, PPC2, PPC3, MLS, AT4G17260, ACC1, CAC3, MAML-4, IMS1, MAM1, IMS2